Path2Models BMID000000142544: Phenylalanine, tyrosine and tryptophan biosynthesis
Organism: Chlamydia trachomatis serovar E (strain Sweden2)
17 reactions and 18 genes.
The model assigns no subsystems; reactions are grouped by the KEGG pathway of their KEGG reaction, so a group may be only a fragment of its pathway. Arrows are two-way because the pipeline did not curate directions.

- H2O + D-glyceraldehyde 3-phosphate + L-tryptophan zwitterion <-> L-serine + (1S,2R)-1-C-(indol-3-yl)glycerol 3-phosphate(2-) in the intracellular. L-serine hydro-lyase [adding 1-C-(indol-3-yl)glycerol 3-phosphate; L-tryptophan and glyceraldehyde-3-phosphate-forming] (EC 4.2.1.20), encoded by SW2_1711 or SW2_1721 or MetaCyc_GJU4_176_MONOMER.
- indole + D-glyceraldehyde 3-phosphate <-> (1S,2R)-1-C-(indol-3-yl)glycerol 3-phosphate(2-) in the intracellular. (1S,2R)-1-C-(indol-3-yl)glycerol 3-phosphate D-glyceraldehyde-3-phosphate-lyase (EC 4.1.2.8, 4.2.1.20), encoded by SW2_1721 or MetaCyc_GJU4_176_MONOMER.
- H(+) + 1-(2-carboxylatophenylamino)-1-deoxy-D-ribulose 5-phosphate(3-) <-> CO(2) + H2O + (1S,2R)-1-C-(indol-3-yl)glycerol 3-phosphate(2-) in the intracellular. 1-(2-Carboxyphenylamino)-1-deoxy-D-ribulose-5-phosphate carboxy-lyase(cyclizing) (EC 4.1.1.48), encoded by MetaCyc_GJU4_345_MONOMER.
- H2O + L-tryptophan zwitterion <-> indole + L-serine in the intracellular. L-serine hydro-lyase (adding indole; L-tryptophan-forming) (EC 4.2.1.122, 4.2.1.20), encoded by SW2_1711 or SW2_1721 or MetaCyc_GJU4_176_MONOMER.
- H2O + D-erythrose 4-phosphate(2-) + phosphoenolpyruvate <-> 7-phospho-2-dehydro-3-deoxy-D-arabino-heptonate + phosphate in the intracellular. Phosphoenolpyruvate:D-erythrose-4-phosphate C-(1-carboxyvinyl)transferase (phosphate hydrolysing, 2-carboxy-2-oxoethyl-forming) (EC 2.5.1.54, 4.1.2.15), encoded by SW2_3871 or MetaCyc_GJU4_403_MONOMER.
- (-)-3-dehydroquinate + phosphate <-> 7-phospho-2-dehydro-3-deoxy-D-arabino-heptonate in the intracellular. 2-Dehydro-3-deoxy-D-arabino-heptonate 7-phosphate phosphate-lyase (cyclyzing) (EC 4.2.3.4, 4.6.1.3), encoded by SW2_3741 or MetaCyc_GJU4_390_MONOMER.
- 3-phosphoshikimate + phosphoenolpyruvate <-> 5-O-(1-carboxylatovinyl)-3-phosphonatoshikimate + phosphate in the intracellular. Phosphoenolpyruvate:3-phosphoshikimate 5-O-(1-carboxyvinyl)-transferase (EC 2.5.1.19), encoded by SW2_3711 or MetaCyc_GJU4_387_MONOMER.
- chorismate(2-) + phosphate <-> 5-O-(1-carboxylatovinyl)-3-phosphonatoshikimate in the intracellular. 5-O-(1-Carboxyvinyl)-3-phosphoshikimate phosphate-lyase (chorismate-forming) (EC 4.2.3.5), encoded by SW2_3731 or MetaCyc_GJU4_389_MONOMER.
- H(+) + 3-phosphoshikimate + ADP <-> ATP + shikimate in the intracellular. ATP:shikimate 3-phosphotransferase (EC 2.7.1.71), encoded by SW2_3721 or MetaCyc_GJU4_388_MONOMER.
- H(+) + NADPH + 3-Dehydroshikimate <-> NADP(+) + shikimate in the intracellular. Shikimate:NADP+ 3-oxidoreductase (EC 1.1.1.25, 1.1.1.282), encoded by SW2_3751 or MetaCyc_GJU4_391_MONOMER.
- 3-Dehydroshikimate + pyrroloquinoline quinol(3-) <-> pyrroloquinoline quinone + shikimate in the intracellular. Shikimate:pyrroloquinoline-quinone 3-oxidoreductase (EC 1.1.5.8, 1.1.99.25), encoded by SW2_3751.
- H(+) + NADH(2-) + 3-Dehydroshikimate <-> shikimate + NAD(+) in the intracellular. shikimate:NAD+ 3-oxidoreductase (EC 1.1.1.-, 1.1.1.25, 1.1.1.282), encoded by SW2_3751.
- H2O + 3-Dehydroshikimate <-> (-)-3-dehydroquinate in the intracellular. 3-Dehydroquinate hydro-lyase (EC 4.2.1.10), encoded by SW2_3751 or MetaCyc_GJU4_391_MONOMER.
- anthranilate + 5-phosphoribosyl diphosphate <-> diphosphate(3-) + N-(5-phosphonato-beta-D-ribosyl)anthranilate in the intracellular. N-(5-Phospho-D-ribosyl)anthranilate:pyrophosphate phosphoribosyl-transferase (EC 2.4.2.18), no gene assigned.
- N-(5-phosphonato-beta-D-ribosyl)anthranilate <-> 1-(2-carboxylatophenylamino)-1-deoxy-D-ribulose 5-phosphate(3-) in the intracellular. N-(5-Phospho-beta-D-ribosyl)anthranilate ketol-isomerase (EC 5.3.1.24), encoded by SW2_3301 or MetaCyc_GJU4_345_MONOMER.
- 2-oxoglutarate + L-phenylalanine <-> keto-phenylpyruvate + L-glutamate in the intracellular. L-Phenylalanine:2-oxoglutarate aminotransferase (EC 2.6.1.1, 2.6.1.24, 2.6.1.42, 2.6.1.5, 2.6.1.57, 2.6.1.58, 2.6.1.60, 2.6.1.7, 2.6.1.9), encoded by MetaCyc_GJU4_672_MONOMER.
- H(+) + anthranilate + pyruvate + L-glutamate <-> chorismate(2-) + L-glutamine zwitterion in the intracellular. Chorismate pyruvate-lyase (amino-accepting) (EC 4.1.3.27), no gene assigned.